One subsystem of AGORA2 Enterococcus faecalis ERV85, a genome-scale metabolic model of Enterococcus faecalis ERV85, version 2.01: 22 reactions and 19 genes.

1. Carbamoyl-Phosphate Synthase (Glutamine-Hydrolysing), EC 6.3.5.5
   2 ATP + L-glutamine + H2O + Bicarbonate -> 2 ADP + Carbamoyl phosphate + L-glutamate + 2 H+ + phosphate  (cytosol)
   Genes: 1134799.3.2336_1.peg or 1134799.3.2337_4.peg

2. aspartate carbamoyltransferase, EC 2.1.3.2
   L-aspartate + Carbamoyl phosphate -> N-Carbamoyl-L-aspartate + H+ + phosphate  (cytosol)
   Genes: 1134799.3.2339_5.peg

3. Dihydroorotase, EC 3.5.2.3
   (S)-dihydroorotate + H2O <-> N-Carbamoyl-L-aspartate + H+  (cytosol)
   Genes: 1134799.3.2338_6.peg

4. CTP Synthase (Glutamine), EC 6.3.4.2
   ATP + L-glutamine + H2O + UTP -> ADP + CTP + L-glutamate + 2 H+ + phosphate  (cytosol)
   Genes: 1134799.3.1127_19.peg

5. Fumarate dependent DHORD, EC 1.3.98.1
   (S)-dihydroorotate + Fumarate -> Orotate + Succinate  (cytosol)
   Genes: 1134799.3.1945_9.peg or 1134799.3.461_8.peg

6. Orotidine-5-phosphate pyrophosphate phosphoribosyltransferase, EC 2.4.2.10
   Orotate + 5-Phospho-alpha-D-ribose 1-diphosphate -> Orotidine 5-phosphate + Diphosphate  (cytosol)
   Genes: 1134799.3.2332_13.peg

7. Orotidine-5-Phosphate Decarboxylase, EC 4.1.1.23
   H+ + Orotidine 5-phosphate -> CO2 + UMP  (cytosol)
   Genes: 1134799.3.2333_14.peg

8. Uridine Kinase (ATP:Uridine), EC 2.7.1.213, 2.7.1.48
   ATP + Uridine -> ADP + H+ + UMP  (cytosol)
   Genes: HMPREF1342_RS19465 or WP_002355702.1

9. cytidine kinase (dCTP:Cytidine), EC 2.7.1.48
   Cytidine + dCTP -> CMP + dCDP + H+  (cytosol)
   Genes: HMPREF1342_RS19465

10. cytidine kinase (dUTP:Cytidine), EC 2.7.1.48
   Cytidine + dUTP -> CMP + dUDP + H+  (cytosol)
   Genes: HMPREF1342_RS19465

11. cytidine kinase (dATP:Cytidine), EC 2.7.1.48
   Cytidine + dATP -> CMP + dADP + H+  (cytosol)
   Genes: HMPREF1342_RS19465

12. cytidine kinase (dGTP:Cytidine), EC 2.7.1.48
   Cytidine + dGTP -> CMP + dGDP + H+  (cytosol)
   Genes: HMPREF1342_RS19465

13. cytidine kinase (dTTP:Cytidine), EC 2.7.1.48
   Cytidine + dTTP -> CMP + dTDP + H+  (cytosol)
   Genes: HMPREF1342_RS19465

14. uridine kinase (GTP:Uridine), EC 2.7.1.48
   GTP + Uridine -> GDP + H+ + UMP  (cytosol)
   Genes: HMPREF1342_RS19465 or WP_002355702.1

15. uridine kinase (ITP:Uridine), EC 2.7.1.48
   ITP(3-) + Uridine -> H+ + IDP(3-) + UMP  (cytosol)
   Genes: HMPREF1342_RS19465 or WP_002355702.1

16. uridine kinase (UTP:Uridine), EC 2.7.1.48
   Uridine + UTP -> H+ + UDP + UMP  (cytosol)
   Genes: HMPREF1342_RS19465

17. uridine kinase (dCTP:Uridine), EC 2.7.1.48
   dCTP + Uridine -> dCDP + H+ + UMP  (cytosol)
   Genes: HMPREF1342_RS19465

18. uridine kinase (dUTP:Uridine), EC 2.7.1.48
   dUTP + Uridine -> dUDP + H+ + UMP  (cytosol)
   Genes: HMPREF1342_RS19465

19. uridine kinase (dATP:Uridine), EC 2.7.1.48
   dATP + Uridine -> dADP + H+ + UMP  (cytosol)
   Genes: HMPREF1342_RS19465

20. uridine kinase (dGTP:Uridine), EC 2.7.1.48
   dGTP + Uridine -> dGDP + H+ + UMP  (cytosol)
   Genes: HMPREF1342_RS19465

21. uridine kinase (dTTP:Uridine), EC 2.7.1.48
   dTTP + Uridine -> dTDP + H+ + UMP  (cytosol)
   Genes: HMPREF1342_RS19465

22. yUMP synthetase, EC 4.2.1.70
   alpha-D-Ribose 5-phosphate + uracil <-> H2O + Pseudouridine 5-phosphate  (cytosol)
   Genes: ((HMPREF1342_RS07755 or WP_010715458.1 or HMPREF1342_RS14515) and HMPREF1342_RS09055) or (unknown gene and HMPREF1342_RS16155 and unknown gene and HMPREF1342_RS13855 and unknown gene and (WP_002357624.1 or HMPREF1342_RS15290))

Genes: 1134799.3.2339_5.peg, 1134799.3.2336_1.peg, 1134799.3.2337_4.peg, 1134799.3.1127_19.peg, 1134799.3.1945_9.peg, 1134799.3.461_8.peg, 1134799.3.2338_6.peg, 1134799.3.2333_14.peg, 1134799.3.2332_13.peg, HMPREF1342_RS19465, WP_002355702.1, HMPREF1342_RS07755, WP_010715458.1, HMPREF1342_RS14515, HMPREF1342_RS09055, HMPREF1342_RS16155, HMPREF1342_RS13855, WP_002357624.1, HMPREF1342_RS15290

Subsystem: Pyrimidine synthesis